Arginine and proline metabolism in an organism or community that the file does not name
Subsystem of bg11-EX_photon_e:95.61-wt_30Context_Model (extrevaro/e-merlin), a genome-scale metabolic model of an organism or community that the file does not name. It holds 29 reactions and 24 genes.
The model file names no subsystems; reactions are grouped by the subsystem or pathway that their identifiers have in BiGG, VMH, KEGG or MetaCyc, so a group may be only a fragment of its pathway.

1. Acetylornithine transaminase (ACOTA), EC 2.6.1.11
   N2-Acetyl-L-ornithine + 2-Oxoglutarate ⇌ L-Glutamate + N-Acetyl-L-glutamate 5-semialdehyde  (cytosol)
   Genes: SGL_RS04875

2. N-acetyl-g-glutamyl-phosphate reductase (AGPR), EC 1.2.1.38
   Nicotinamide adenine dinucleotide phosphate + Phosphate + N-Acetyl-L-glutamate 5-semialdehyde ⇌ H+ + Nicotinamide adenine dinucleotide phosphate - reduced + N-Acetyl-L-glutamyl 5-phosphate  (cytosol)
   Genes: SGL_RS15325

3. N-acetylglutamate synthase (ACGS), EC 2.3.1.1
   Acetyl-CoA + L-Glutamate → H+ + N-Acetyl-L-glutamate + Coenzyme A  (cytosol)
   Genes: SGL_RS10330

4. Acetylglutamate kinase (ACGK), EC 2.7.2.8
   ATP C10H12N5O13P3 + N-Acetyl-L-glutamate → ADP C10H12N5O10P2 + N-Acetyl-L-glutamyl 5-phosphate  (cytosol)
   Genes: SGL_RS05885

5. Glutamate 5-kinase (GLU5K), EC 2.7.2.11
   ATP C10H12N5O13P3 + L-Glutamate → ADP C10H12N5O10P2 + L-Glutamate 5-phosphate  (cytosol)
   Genes: SGL_RS04550

6. Glutamate-5-semialdehyde dehydrogenase (G5SD), EC 1.2.1.41
   H+ + Nicotinamide adenine dinucleotide phosphate - reduced + L-Glutamate 5-phosphate → Nicotinamide adenine dinucleotide phosphate + Phosphate + L-Glutamate 5-semialdehyde  (cytosol)
   Genes: SGL_RS14025 or SGL_RS14505

7. L-glutamate 5-semialdehyde dehydratase (spontaneous) (G5SADs)
   L-Glutamate 5-semialdehyde → H2O + H+ + 1-Pyrroline-5-carboxylate  (cytosol)

8. Pyrroline-5-carboxylate reductase (P5CR), EC 1.5.1.2
   2 H+ + Nicotinamide adenine dinucleotide phosphate - reduced + 1-Pyrroline-5-carboxylate → Nicotinamide adenine dinucleotide phosphate + L-Proline  (cytosol)
   Genes: SGL_RS17305

9. Proline dehydrogenase (PROD2), EC 1.5.-.-, 1.5.99.8
   Flavin adenine dinucleotide oxidized + L-Proline → H+ + Flavin adenine dinucleotide reduced + 1-Pyrroline-5-carboxylate  (cytosol)
   Genes: SGL_RS11170

10. Pyrroline-5-carboxylate reductase(nadh) (P5CRx), EC 1.5.1.2, 1.5.99.8
   2 H+ + Nicotinamide adenine dinucleotide - reduced + 1-Pyrroline-5-carboxylate → Nicotinamide adenine dinucleotide + L-Proline  (cytosol)
   Genes: SGL_RS17305

11. 1-pyrroline-5-carboxylate dehydrogenase (P5CD), EC 1.2.1.88, 1.5.1.12
   2 H2O + Nicotinamide adenine dinucleotide + 1-Pyrroline-5-carboxylate → H+ + Nicotinamide adenine dinucleotide - reduced + L-Glutamate  (cytosol)
   Genes: SGL_RS11170

12. Carbamoyl-phosphate synthase (glutamine-hydrolysing) (CBPS), EC 6.3.5.5
   H2O + 2 ATP C10H12N5O13P3 + Bicarbonate + L-Glutamine → 2 ADP C10H12N5O10P2 + 2 H+ + Phosphate + L-Glutamate + Carbamoyl phosphate  (cytosol)
   Genes: SGL_RS03590 and SGL_RS14530 and SGL_RS17390

13. Ornithine carbamoyltransferase (OCBT), EC 2.1.3.3
   Carbamoyl phosphate + Ornithine ⇌ H+ + Phosphate + L-Citrulline  (cytosol)
   Genes: SGL_RS16800

14. Argininosuccinate synthase (ARGSS), EC 6.3.4.5
   ATP C10H12N5O13P3 + L-Aspartate + L-Citrulline → H+ + Diphosphate + AMP C10H12N5O7P + N(omega)-(L-Arginino)succinate  (cytosol)
   Genes: SGL_RS18195

15. Argininosuccinate lyase (ARGSL), EC 4.3.2.1
   N(omega)-(L-Arginino)succinate ⇌ Fumarate + L-Arginine  (cytosol)
   Genes: SGL_RS05520

16. Arginine decarboxylase (ARGDC), EC 4.1.1.19
   H+ + L-Arginine → Agmatine + CO2  (cytosol)
   Genes: SGL_RS01915 and SGL_RS17330

17. Agmatinase (AGMT), EC 3.5.3.11
   H2O + Agmatine → Putrescine + Urea CH4N2O  (cytosol)
   Genes: SGL_RS02550

18. Spermidine synthase (SPMS), EC 2.5.1.16
   Putrescine + S-Adenosylmethioninamine → H+ + 5-Methylthioadenosine + Spermidine  (cytosol)

19. 5  methylthioadenosine phosphorylase (MTAP), EC 2.4.2.28
   Phosphate + 5-Methylthioadenosine → Adenine + 5-Methylthio-5-deoxy-D-ribose 1-phosphate  (cytosol)
   Genes: SGL_RS12240

20. 5-methylthioribose-1-phosphate isomerase (MTRI), EC 5.3.1.23
   5-Methylthio-5-deoxy-D-ribose 1-phosphate → 5-Methylthio-5-deoxy-D-ribulose 1-phosphate  (cytosol)
   Genes: SGL_RS12395

21. GUANIDINOBUTANAMIDE-NH3-RXN (AMID), EC 3.5.1.4
   H2O + 4 Guanidinobutanamide C5H13N4O → Ammonium + 4 Guanidinobutanoate C5H11N3O2  (cytosol)
   Genes: SGL_RS15160

22. L hydroxyproline reductase  NAD (HPROa), EC 1.5.1.12, 1.5.1.2
   2 H+ + Nicotinamide adenine dinucleotide - reduced + L 1 Pyrroline 3 hydroxy 5 carboxylate C5H6NO3 → Nicotinamide adenine dinucleotide + Trans 4 Hydroxy L proline C5H9NO3  (cytosol)
   Genes: SGL_RS17305

23. L hydroxyproline reductase  NADP (HPROb), EC 1.5.1.12, 1.5.1.2
   2 H+ + Nicotinamide adenine dinucleotide phosphate - reduced + L 1 Pyrroline 3 hydroxy 5 carboxylate C5H6NO3 → Nicotinamide adenine dinucleotide phosphate + Trans 4 Hydroxy L proline C5H9NO3  (cytosol)
   Genes: SGL_RS17305

24. Ornithine transaminase (ORNTA), EC 2.6.1.13
   2-Oxoglutarate + Ornithine → L-Glutamate + L-Glutamate 5-semialdehyde  (cytosol)
   Genes: SGL_RS04875

25. Adenosylmethionine decarboxylase (ADMDC), EC 4.1.1.50
   H+ + S-Adenosyl-L-methionine → CO2 + S-Adenosylmethioninamine  (cytosol)

26. L-1-pyrroline-3-hydroxy-5-carboxylate dehydrogenase (PHCD), EC 1.2.1.88, 1.5.1, 1.5.1.12
   2 H2O + Nicotinamide adenine dinucleotide + L 1 Pyrroline 3 hydroxy 5 carboxylate C5H6NO3 → H+ + Nicotinamide adenine dinucleotide - reduced + L erythro 4 Hydroxyglutamate C5H8NO5  (cytosol)
   Genes: SGL_RS11170

27. L erythro 4 Hydroxyglutamate2 oxoglutarate aminotransferase (EHGLAT), EC 2.6.1.23
   2-Oxoglutarate + L erythro 4 Hydroxyglutamate C5H8NO5 → L-Glutamate + 4 Hydroxy 2 oxoglutarate C5H4O6  (cytosol)
   Genes: SGL_RS13785 or SGL_RS16530

28. 4-aminobutyrate transaminase (ABTA), EC 2.6.1.19
   4-Aminobutanoate + 2-Oxoglutarate → L-Glutamate + Succinic semialdehyde  (cytosol)
   Genes: SGL_RS04875

29. Succinate-semialdehyde dehydrogenase (NADP) (SSALy), EC 1.2.1.16, 1.2.1.79
   H2O + Nicotinamide adenine dinucleotide phosphate + Succinic semialdehyde ⇌ 2 H+ + Nicotinamide adenine dinucleotide phosphate - reduced + Succinate  (cytosol)
   Genes: SGL_RS12900

Genes: SGL_RS05520, SGL_RS01915, SGL_RS17330, SGL_RS18195, SGL_RS04875, SGL_RS05885, SGL_RS03590, SGL_RS14530, SGL_RS17390, SGL_RS10330, SGL_RS02550, SGL_RS15325, SGL_RS15160, SGL_RS13785, SGL_RS16530, SGL_RS04550, SGL_RS14025, SGL_RS14505, SGL_RS17305, SGL_RS16800, SGL_RS11170, SGL_RS12900, SGL_RS12240, SGL_RS12395